limonene degradation IV (anaerobic) in an organism or community that the file does not name
Subsystem of Cecum.out.p_ctg.gfa.seq.fa.len.linear.fa.bin.510 (ParkinsonLab/ChickenGIT_modeling), a genome-scale metabolic model of an organism or community that the file does not name. It holds 25 reactions and 1 gene.

1. 2,5-dioxopentanoate:NADP+ 5-oxidoreductase (rxn00196_c0), EC 1.2.1.3, 1.1.1.70
   H2O + NADP + 2,5-Dioxopentanoate ⇌ 2 H+ + NADPH + 2-Oxoglutarate  (cytosol)
   Genes: sequence_1_819017_816462

2. Acetaldehyde:NAD+ oxidoreductase (rxn00506_c0), EC 1.2.1.3, 1.1.1.70
   H2O + NAD + Acetaldehyde → 2 H+ + NADH + Acetate  (cytosol)
   Genes: sequence_1_819017_816462

3. 3-aminopropanal:NAD+ oxidoreductase (rxn00653_c0), EC 1.2.1.3, 1.1.1.70
   2 H+ + NADH + beta-Alanine ⇌ H2O + NAD + 3-Aminopropanal  (cytosol)
   Genes: sequence_1_819017_816462

4. D-Glyceraldehyde:NAD+ oxidoreductase (rxn01286_c0), EC 1.2.1.3, 1.1.1.70
   H2O + NAD + D-Glyceraldehyde → 2 H+ + NADH + Glycerate  (cytosol)
   Genes: sequence_1_819017_816462

5. 4-Aminobutyraldehyde:NAD+ oxidoreductase (rxn01459_c0), EC 1.2.1.3, 1.1.1.70
   H2O + NADP + 4-Aminobutanal → 2 H+ + NADPH + GABA  (cytosol)
   Genes: sequence_1_819017_816462

6. 4-aminobutanal:NAD+ 1-oxidoreductase (rxn01851_c0), EC 1.2.1.3, 1.1.1.70
   H2O + NAD + 4-Aminobutanal → 2 H+ + NADH + GABA  (cytosol)
   Genes: sequence_1_819017_816462

7. Indole-3-acetaldehyde:NAD+ oxidoreductase (rxn01937_c0), EC 1.2.1.3, 1.1.1.70
   H2O + NAD + Indoleacetaldehyde ⇌ 2 H+ + NADH + Indoleacetate  (cytosol)
   Genes: sequence_1_819017_816462

8. 2-Propyn-1-al:NAD+ oxidoreductase (rxn02106_c0), EC 1.2.1.3, 1.1.1.70
   H2O + NAD + 2-Propyn-1-al ⇌ 2 H+ + NADH + Propynoate  (cytosol)
   Genes: sequence_1_819017_816462

9. D-Glucuronolactone:NAD+ oxidoreductase (rxn02122_c0), EC 1.2.1.3, 1.1.1.70
   2 H2O + NAD + Glucurone → 3 H+ + NADH + D-Glucarate  (cytosol)
   Genes: sequence_1_819017_816462

10. 4-Trimethylammoniobutanal:NAD+ 1-oxidoreductase (rxn02350_c0), EC 1.2.1.3, 1.1.1.70
   H2O + NAD + 4-Trimethylammoniobutanal ⇌ 2 H+ + NADH + gamma-butyrobetaine  (cytosol)
   Genes: sequence_1_819017_816462

11. 3,4-Dihydroxyphenylacetaldehyde:NAD+ oxidoreductase (rxn02364_c0), EC 1.2.1.3, 1.1.1.70
   H2O + NAD + Protocatechuatealdehyde ⇌ 2 H+ + NADH + Homoprotocatechuate  (cytosol)
   Genes: sequence_1_819017_816462

12. (S)-Methylmalonate semialdehyde:NAD+ oxidoreductase (rxn02729_c0), EC 1.2.1.3, 1.1.1.70
   H2O + NAD + 3-Oxo-2-methylpropanoate ⇌ 2 H+ + NADH + Methylmalonate  (cytosol)
   Genes: sequence_1_819017_816462

13. Imidazole acetaldehyde:NAD+ oxidoreductase (rxn02853_c0), EC 1.2.1.3, 1.1.1.70
   H2O + NAD + Imidazole acetaldehyde ⇌ 2 H+ + NADH + 4-Imidazoleacetate  (cytosol)
   Genes: sequence_1_819017_816462

14. 3alpha,7alpha-Dihydroxy-5beta-cholestan-26-al:NAD+ oxidoreductase (rxn03106_c0), EC 1.2.1.3, 1.1.1.70
   H2O + NAD + 3alpha,7alpha-Dihydroxy-5beta-cholestan-26-al ⇌ 2 H+ + NADH + 3alpha,7alpha-Dihydroxy-5beta-cholestanate  (cytosol)
   Genes: sequence_1_819017_816462

15. 3,4-Dihydroxymandelaldehyde:NAD+ oxidoreductase (rxn03335_c0), EC 1.2.1.3, 1.1.1.70
   H2O + NAD + 3,4-Dihydroxymandelaldehyde ⇌ 2 H+ + NADH + Dihydroxymandelic acid  (cytosol)
   Genes: sequence_1_819017_816462

16. 3-Methoxy-4-hydroxyphenylglycolaldehyde:NAD+ oxidoreductase (rxn03343_c0), EC 1.2.1.3, 1.1.1.70
   H2O + NAD + 3-Methoxy-4-hydroxyphenylglycolaldehyde ⇌ 2 H+ + NADH + Vanillylmandelic acid  (cytosol)
   Genes: sequence_1_819017_816462

17. 5-Hydroxyindoleacetaldehyde:NAD+ oxidoreductase (rxn03354_c0), EC 1.2.1.3, 1.1.1.70
   H2O + NAD + 5-Hydroxyindoleacetaldehyde ⇌ 2 H+ + NADH + 5-Hydroxyindoleacetate  (cytosol)
   Genes: sequence_1_819017_816462

18. N4-Acetylaminobutanal:NAD+ oxidoreductase (rxn03423_c0), EC 1.2.1.3, 1.1.1.70
   H2O + NAD + N4-Acetylaminobutanal ⇌ 2 H+ + NADH + 4-Acetamidobutanoate  (cytosol)
   Genes: sequence_1_819017_816462

19. Chloroacetaldehyde:NAD+ oxidoreductase (rxn03598_c0), EC 1.2.1.3, 1.1.1.70
   H2O + NAD + 2-Chloroethanal ⇌ 2 H+ + NADH + Chloroacetic acid  (cytosol)
   Genes: sequence_1_819017_816462

20. Aldehyde:NAD+ oxidoreductase (rxn04234_c0), EC 1.2.1.3, 1.1.1.70
   H2O + NAD + Perillaldehyde ⇌ 2 H+ + NADH + Perillic acid  (cytosol)
   Genes: sequence_1_819017_816462

21. 1-octanal dehydrogenase (NAD+) (rxn09975_c0), EC 1.2.1.3, 1.1.1.70
   H2O + NAD + octanal ⇌ 2 H+ + NADH + octanoate  (cytosol)
   Genes: sequence_1_819017_816462

22. fatty aldehyde dehydrogenase (rxn19124_c0), EC 1.2.1.3, 1.1.1.70
   H2O + NAD + 1-Octanal ⇌ 2 H+ + NADH + octanoate  (cytosol)
   Genes: sequence_1_819017_816462

23. aldehyde dehydrogenase, putative / antiquitin, putative (rxn31363_c0), EC 1.2.1.3, 1.1.1.70
   H2O + Acetaldehyde + NADP → 2 H+ + Acetate + NADPH  (cytosol)
   Genes: sequence_1_819017_816462

24. 3-Butyn-1-al:NAD+ oxidoreductase (rxn33160_c0), EC 1.2.1.3, 1.1.1.70
   H2O + NAD + 3-Butyn-1-al ⇌ 2 H+ + NADH + 3-Butynoate  (cytosol)
   Genes: sequence_1_819017_816462

25. ALDEHYDE DEHYDROGENASE (rxn38862_c0), EC 1.2.1.3, 1.1.1.70
   H2O + NAD + 2-Oxopropanal → 2 H+ + Pyruvate + NADH  (cytosol)
   Genes: sequence_1_819017_816462